O-glycan degradation in Lactobacillus plantarum subsp plantarum ST III
Subsystem of AGORA2 Lactobacillus plantarum subsp plantarum ST III, a genome-scale metabolic model of Lactobacillus plantarum subsp plantarum ST III, version 2.01. It holds 5 reactions and 2 genes.
Reactions are grouped by the subsystem they have in other AGORA2 strains.

1. GD1b synthase
   CMP-N-acetyl-beta-neuraminate(2-) + ganglioside GM1 ⇌ CMP + GD1b + proton  (cytoplasm)
   Genes: LPST_RS06415

2. GD2 synthase
   N-Acetyl-D-galactosaminyl-1,4-beta-N-acetylneuraminyl-2,3-alpha-D- galactosyl-1,4-beta-D-glucosylceramide + CMP-N-acetyl-beta-neuraminate(2-) ⇌ CMP + GD2 + proton  (cytoplasm)
   Genes: LPST_RS06415

3. GQ1 synthase
   CMP-N-acetyl-beta-neuraminate(2-) + GT1a ⇌ CMP + GQ1 + proton  (cytoplasm)
   Genes: LPST_RS06415

4. GT1b synthase
   CMP-N-acetyl-beta-neuraminate(2-) + N-acetylneuraminosyl-D-galactosyl-N-acetyl-D-galactosaminyl-(N-acetylneuraminosyl)-D-galactosyl-D-glucosylceramide dianion ⇌ CMP + GT1b + proton  (cytoplasm)
   Genes: LPST_RS06415

5. Sialidase, Cytosol (Neu2)
   GT1b + Water → N-acetylneuraminate + GD1b  (cytoplasm)
   Genes: LPST_RS14845

Genes: LPST_RS06415, LPST_RS14845